One subsystem of SRR9220031.asm1 (Gibbons-Lab/2021_microbiome_course_data), a genome-scale metabolic model of an organism or community that the file does not name: 10 reactions and 1 gene.
The model file names no subsystems; reactions are grouped by the subsystem or pathway that their identifiers have in BiGG, VMH, KEGG or MetaCyc, so a group may be only a fragment of its pathway.

1. TNT nitroreductase 4 Hydroxylamino 2 6 dinitrotoluene
   H+ + 2 Nicotinamide adenine dinucleotide phosphate - reduced + 2 4 6 Trinitrotoluene -> 4 Hydroxylamino 2 6 dinitrotoluene + H2O + 2 Nicotinamide adenine dinucleotide phosphate  (cytosol)
   Genes: k141_97_35

2. 2 4 6 dinitrotoluene meisenheimer dihydrideTNT derived hydroxylamines condensation
   4 Hydroxylamino 2 6 dinitrotoluene + 2 4 6 trinitrotoluene Meisenheimer dihydride complex -> N N bis 3 5 dinitrotolyl amine + H2O + Nitrite  (cytosol)
   Genes: none (spontaneous)

3. N N bis 3 5 dinitrotolyl  amine extrusion pump
   N N bis 3 5 dinitrotolyl amine [cytosol] + H+ [periplasm] -> N N bis 3 5 dinitrotolyl amine [extracellular space] + H+ [cytosol]

4. TNT nitroreductase 4 Hydroxylamino 2 6 dinitrotoluene
   H+ + 2 Nicotinamide adenine dinucleotide - reduced + 2 4 6 Trinitrotoluene -> 4 Hydroxylamino 2 6 dinitrotoluene + H2O + 2 Nicotinamide adenine dinucleotide  (cytosol)
   Genes: k141_97_35

5. TNT nitroreductase 2 Hydroxylamino 4 6 dinitrotoluene
   H+ + 2 Nicotinamide adenine dinucleotide phosphate - reduced + 2 4 6 Trinitrotoluene -> 2 Hydroxylamino 4 6 dinitrotoluene + H2O + 2 Nicotinamide adenine dinucleotide phosphate  (cytosol)
   Genes: k141_97_35

6. 2 4 6 dinitrotoluene meisenheimer dihydrideTNT derived hydroxylamines condensation
   2 Hydroxylamino 4 6 dinitrotoluene + 2 4 6 trinitrotoluene Meisenheimer dihydride complex -> N 2 methyl 3 5 dinitrophenyl 4 methyl 3 5 dinitroaniline + H2O + Nitrite  (cytosol)
   Genes: none (spontaneous)

7. N  2 methyl 3 5 dinitrophenyl  4 methyl 3 5 dinitroaniline extrusion pump
   N 2 methyl 3 5 dinitrophenyl 4 methyl 3 5 dinitroaniline [cytosol] + H+ [periplasm] -> N 2 methyl 3 5 dinitrophenyl 4 methyl 3 5 dinitroaniline [extracellular space] + H+ [cytosol]

8. TNT nitroreductase 2 Hydroxylamino 4 6 dinitrotoluene
   H+ + 2 Nicotinamide adenine dinucleotide - reduced + 2 4 6 Trinitrotoluene -> 2 Hydroxylamino 4 6 dinitrotoluene + H2O + 2 Nicotinamide adenine dinucleotide  (cytosol)
   Genes: k141_97_35

9. TNT nitroreductase Meisenheimer monohydride complex forming
   H+ + Nicotinamide adenine dinucleotide phosphate - reduced + 2 2 4 6 Trinitrotoluene -> Nicotinamide adenine dinucleotide phosphate + 2 2 4 6 Trinitrotoluene Meisenheimer monohydride complex  (cytosol)

10. TNT nitroreductase Meisenheimer dihydride complex forming
   H+ + Nicotinamide adenine dinucleotide phosphate - reduced + 2 2 4 6 Trinitrotoluene Meisenheimer monohydride complex -> Nicotinamide adenine dinucleotide phosphate + 2 2 4 6 trinitrotoluene Meisenheimer dihydride complex  (cytosol)

Subsystem: Xenobiotic tolerance